1950396.0 (lanl/friendlyNets): Sulfur metabolism
Organism: Bacteroidales bacterium UBA1217
3 reactions and 2 genes.
The model file names no subsystems; reactions are grouped by the subsystem or pathway that their identifiers have in BiGG, VMH, KEGG or MetaCyc, so a group may be only a fragment of its pathway.

1. AMP,sulfite:acceptor oxidoreductase (adenosine-5'-phosphosulfate-forming), EC 1.8.99.2
   APS + FADH2 -> FAD + AMP + 2 H+ + Sulfite  (cytosol)
   Genes: MDA3822062.1

2. adenosine 3',5'-bisphosphate,sulfite:oxidized-thioredoxin oxidoreductase (3'-phosphoadenosine-5'-phosphosulfate -forming), EC 1.8.4.8
   3-phosphoadenylylsulfate + trdrd -> Adenosine 3-5-bisphosphate + H+ + Sulfite + trdox  (cytosol)
   Genes: MDA3822921.1

3. hydrogen-sulfide:flavocytochrome c oxidoreductase, EC 1.8.2.3
   2 Cytochrome c3+ + H2S -> H+ + S + 2 Cytochrome c2+  (cytosol)

Genes: MDA3822062.1, MDA3822921.1